Cardiolipin Biosynthesis CL(10:0/15:1(9Z)/15:1(11Z)/20:1(13Z)) (PW005034)

Organism: Saccharomyces cerevisiae S288C
Source: YMDB

Reactions of these enzymes among the pathway's metabolites:
1. PA(10:0/15:1(9Z)) + Hydrogen Ion + Cytidine triphosphate => Pyrophosphate + CDP-DG(10:0/15:1(9Z)); enzyme: Phosphatidate cytidylyltransferase (CDS1), Phosphatidate cytidylyltransferase, mitochondrial (TAM41)
2. CDP-DG(10:0/15:1(9Z)) + Glycerol 3-phosphate => PGP(16:0/16:0) + Hydrogen Ion + Cytidine monophosphate; enzyme: CDP-diacylglycerol--glycerol-3-phosphate 3-phosphatidyltransferase (PGS1)
3. PGP(16:0/16:0) + water => phosphate + PG(16:0/16:0); enzyme: Phosphatidylglycerophosphatase GEP4, mitochondrial (GEP4)
4. PG(16:0/16:0) + CDP-DG(15:1(11Z)/20:1(13Z)) => Cytidine monophosphate + Hydrogen Ion + CL(10:0/15:1(9Z)/15:1(11Z)/20:1(13Z)); enzyme: Cardiolipin synthase (CRD1)
5. CL(10:0/15:1(9Z)/15:1(11Z)/20:1(13Z)) => 1-MLCL(0:0/16:0/16:0/16:0); enzyme: Cld1p (N1P9W4)
6. 2-MLCL(16:0/16:0/16:0/0:0) => CL(10:0/15:1(9Z)/15:1(11Z)/20:1(13Z)); enzyme: Taz1p (N1NWI7)

Proteins:
Probable 1-acyl-sn-glycerol-3-phosphate acyltransferase (SLC1, YDL052C, P33333); Glycerol-3-phosphate O-acyltransferase 1 (GPT1, YBL011W, P32784); Glycerol-3-phosphate O-acyltransferase 2 (GPT2, YKR067W, P36148); Lysophospholipid acyltransferase (ALE1, YOR175C, Q08548); CDP-diacylglycerol--glycerol-3-phosphate 3-phosphatidyltransferase (PGS1, YCL004W, P25578); Phosphatidate cytidylyltransferase (CDS1, YBR029C, P38221); Cardiolipin synthase (CRD1, YDL142C, Q07560); Lipase 5 (TGL5, YOR081C, Q12043); Lipase 4 (TGL4, YKR089C, P36165); Phosphatidylglycerophosphatase GEP4, mitochondrial (GEP4, YHR100C, P38812); Taz1p (N1NWI7); Cld1p (N1P9W4); Mitochondrial distribution and morphology protein 35 (MDM35, YKL053C-A, O60200); Mitochondrial distribution and morphology protein 10 (MDM10, YAL010C, P18409); Maintenance of mitochondrial morphology protein 1 (MMM1, YLL006W, P41800); Mitochondrial distribution and morphology protein 34 (MDM34, YGL219C, P53083); Phosphatidate cytidylyltransferase, mitochondrial (TAM41, YGR046W, P53230); Protein UPS1, mitochondrial (UPS1, YLR193C, Q05776); Lysophosphatidic acid:oleoyl-CoA acyltransferase 1 (LOA1, YPR139C, Q06508); Mitochondrial distribution and morphology protein 12 (MDM12, YOL009C, Q92328)

Metabolites:
Coenzyme A; Glycerol 3-phosphate; Pyrophosphate; LPA(16:0/0:0); Cytidine triphosphate; Palmityl-CoA; Dihydroxyacetone phosphate; Cytidine monophosphate; NADPH; NADP; hexadec-2-enoyl-CoA; palmitoyl-CoA; hydron; water; phosphate; PA(16:0/16:1(9Z)); CL(10:0/15:1(9Z)/15:1(11Z)/20:1(13Z)); 1-MLCL(0:0/16:0/16:0/16:0); 2-MLCL(16:0/16:0/16:0/0:0); CDP-DG(10:0/15:1(9Z)); CDP-DG(15:1(11Z)/20:1(13Z)); PA(10:0/15:1(9Z)); PGP(16:0/16:0); PG(16:0/16:0); Glycerone phosphate